One subsystem of Genome-scale model of Yarrowia lipolytica W29 (yhong075-sketch/iyali26_gem), a genome-scale metabolic model of Yarrowia lipolytica: 17 reactions and 23 genes.

reaction | equation | compartment | EC | gene rule | PMID
citrate to cis-aconitate(3-) | citrate <=> H2O + cis-aconitate | mitochondria | 4.2.1.4, 4.2.1.- | YALI1_D11984g or YALI1_E17935g | -
spontaneous cis-aconitate(3-) to trans-aconitate | cis-aconitate <=> trans-aconitate + 3 H+_p+1 | mitochondria | 5.3.3.7 | - | -
isocitrate dehydrogenase | NADP(+)_C21H28N7O17P3 + isocitrate <=> CO2 + NADPH + 2-oxoglutarate + H+_p+1 | mitochondria | 1.1.1.42 | YALI1_F06197g | -
oxoglutarate dehydrogenase (lipoamide) | 2-oxoglutarate + lipoamide => CO2 + S(8)-succinyldihydrolipoamide | mitochondria | 1.2.4.2, 1.8.1.4, 2.3.1.61 | COBRAProtein548 and YALI1_E20192g and YALI1_D26360g | -
oxoglutarate dehydrogenase (dihydrolipoamide S-succinyltransferase) | CoA + S(8)-succinyldihydrolipoamide => succinyl-CoA + dihydrolipoamide | mitochondria | 2.3.1.61, 1.8.1.4 | COBRAProtein548 and YALI1_E20192g and YALI1_D26360g | -
succinate-CoA ligase (ADP-forming) | phosphate + succinyl-CoA + ADP <=> ATP + CoA + succinate | mitochondria | 6.2.1.5 | YALI1_D05873g and COBRAProtein458 | -
succinate dehydrogenase (ubiquinone-9) | ubiquinone-9 + succinate <=> ubiquinol-9 + fumarate | mitochondria | 1.3.5.1 | YALI1_A14721g and YALI1_D14260g and YALI1_E35082g and YALI1_D30256g | -
fumarase | H2O + fumarate <=> (S)-malate | mitochondria | 4.2.1.2 | YALI1_C09033g | -
citrate to cis-aconitate(3-), cytoplasmic | citrate <=> H2O + cis-aconitate | cytoplasm | 4.2.1.4, 4.2.1.- | YALI1_D11984g | -
spontaneous cis-aconitate(3-) to trans-aconitate | cis-aconitate <=> trans-aconitate + 3 H+_p+1 | cytoplasm | 5.3.3.7 | - | -
pyruvate carboxylase | pyruvate + ATP + bicarbonate + H+_p+1 => phosphate + ADP + oxaloacetate | cytoplasm | 6.4.1.1 | YALI1_C33152g or COBRAProtein153 | -
fumarase, cytoplasmic | H2O + fumarate <=> (S)-malate | cytoplasm | 4.2.1.2 | YALI1_C09033g | -
isocitrate dehydrogenase (NAD+) | NAD + isocitrate => NADH + CO2 + 2-oxoglutarate | mitochondria | 1.1.1.41 | YALI1_E06015g and YALI1_D08082g | -
isocitrate dehydrogenase (NADP) | NADP(+)_C21H28N7O17P3 + isocitrate => NADPH + 2-oxoglutarate + CO2 + H+_p+1 | cytoplasm | 1.1.1.42 | YALI1_F06197g | -
isocitrate dehydrogenase (NADP+), peroxisomal | isocitrate + NADP(+)_C21H28N7O17P3 => 2-oxoglutarate + CO2 + NADPH + H+_p+1 | peroxisome | 1.1.1.42 | YALI1_F06197g | -
pyruvate dehydrogenase | pyruvate + NAD + CoA => NADH + CO2 + acetyl-CoA | mitochondria | 1.2.4.1, 1.8.1.4, 2.3.1.12 | COBRAProtein598 and YALI1_F27556g and YALI1_D26360g and YALI1_B13179g and YALI1_D30618g | -
ATP-citrate lyase | CoA + ATP + citrate => phosphate + acetyl-CoA + ADP + oxaloacetate | cytoplasm | 2.3.3.8 | COBRAProtein953 or YALI1_D32268g | -

Subsystem: Citrate cycle (TCA cycle)